One subsystem of 1919250.0 (lanl/friendlyNets), a genome-scale metabolic model of Truepera sp. bin119: 87 reactions and 154 genes.
The model file names no subsystems; reactions are grouped by the subsystem or pathway that their identifiers have in BiGG, VMH, KEGG or MetaCyc, so a group may be only a fragment of its pathway.

1. Lead (Pb+2) ABC transporter
   Pb [cytosol] + H2O [cytosol] + ATP [cytosol] -> Pb [extracellular space] + ADP [cytosol] + Phosphate [cytosol] + H+ [cytosol]
   Genes: MCY4355756.1

2. oligopeptide-transporting ATPase, EC 3.6.3.23, 3.A.1.5.-
   L-alanylglycine [extracellular space] + H2O [cytosol] + ATP [cytosol] -> L-alanylglycine [cytosol] + ADP [cytosol] + Phosphate [cytosol] + H+ [cytosol]
   Genes: MCY4353808.1 or MCY4355074.1 or MCY4355380.1 or MCY4355154.1 or MCY4355117.1 or MCY4355533.1 or MCY4354617.1 or MCY4355583.1 or MCY4353850.1 or MCY4354668.1 or MCY4355644.1 or MCY4353810.1 or MCY4354547.1 or MCY4355869.1

3. Dipeptide transport via ABC system (ala-thr), EC 3.A.1.5.-
   ala-L-Thr-L [extracellular space] + H2O [cytosol] + ATP [cytosol] -> ala-L-Thr-L [cytosol] + ADP [cytosol] + Phosphate [cytosol] + H+ [cytosol]
   Genes: MCY4353808.1 or MCY4355074.1 or MCY4355380.1 or MCY4355154.1 or MCY4355117.1 or MCY4355533.1 or MCY4354617.1 or MCY4355583.1 or MCY4353850.1 or MCY4354668.1 or MCY4355644.1 or MCY4353810.1 or MCY4354547.1 or MCY4355869.1

4. Dipeptide transport via ABC system (ala-glu), EC 3.A.1.5.-
   ala-L-glu-L [extracellular space] + H2O [cytosol] + ATP [cytosol] -> ala-L-glu-L [cytosol] + ADP [cytosol] + Phosphate [cytosol] + H+ [cytosol]
   Genes: MCY4353808.1 or MCY4355074.1 or MCY4355380.1 or MCY4355154.1 or MCY4355117.1 or MCY4355533.1 or MCY4354617.1 or MCY4355583.1 or MCY4353850.1 or MCY4354668.1 or MCY4355644.1 or MCY4353810.1 or MCY4354547.1 or MCY4355869.1

5. Cadmium-translocating P-type ATPase, EC 3.6.3.3, 3.6.3.46, 3.A.3.-.-
   Cd2+ [cytosol] + H2O [cytosol] + ATP [cytosol] -> Cd2+ [extracellular space] + ADP [cytosol] + Phosphate [cytosol] + H+ [cytosol]
   Genes: MCY4355756.1

6. cadminum transport out via antiport
   H+ [extracellular space] + K+ [extracellular space] + Cd2+ [cytosol] <-> H+ [cytosol] + K+ [cytosol] + Cd2+ [extracellular space]
   Genes: MCY4355600.1

7. Cob(1)alamin transport via ABC system (periplasm), EC 3.6.3.33
   Cbl [extracellular space] + H2O [cytosol] + ATP [cytosol] -> Cbl [cytosol] + ADP [cytosol] + Phosphate [cytosol] + H+ [cytosol]
   Genes: MCY4354342.1 or MCY4354343.1

8. H2Ot5
   H2O [cytosol] -> H2O [extracellular space]
   Genes: MCY4355127.1 or MCY4355128.1

9. Glucose dehydrogenase (ubiquinone-8 as acceptor) (periplasm)
   Ubiquinone-8 [extracellular space] + H2O [cytosol] + D-Glucose [cytosol] -> GLCN [cytosol] + Ubiquinol-8 [extracellular space] + H+ [cytosol]
   Genes: MCY4353665.1 or MCY4353673.1

10. NAD(P) transhydrogenase (periplasm), EC 1.6.1.1
   2 H+ [extracellular space] + NADH [cytosol] + NADP [cytosol] <-> NAD [cytosol] + NADPH [cytosol] + 2 H+ [cytosol]
   Genes: MCY4355539.1 or MCY4355541.1 or MCY4355540.1

11. nonpolar-amino-acid-transporting ATPase, EC 3.6.3.22
   L-Leucine [extracellular space] + H2O [cytosol] + ATP [cytosol] -> L-Leucine [cytosol] + ADP [cytosol] + Phosphate [cytosol] + H+ [cytosol]
   Genes: MCY4355330.1 or MCY4354730.1 or MCY4353294.1 or MCY4353297.1 or MCY4354727.1 or MCY4355327.1 or MCY4354729.1 or MCY4353295.1 or MCY4354728.1 or MCY4353296.1 or MCY4355760.1 or MCY4353228.1 or MCY4353293.1 or MCY4355331.1

12. oligopeptide-transporting ATPase, EC 3.6.3.23, 3.A.1.5.-
   Cys-Gly [extracellular space] + H2O [cytosol] + ATP [cytosol] -> Cys-Gly [cytosol] + ADP [cytosol] + Phosphate [cytosol] + H+ [cytosol]
   Genes: MCY4353808.1 or MCY4354871.1 or MCY4355117.1 or MCY4355533.1 or MCY4354617.1 or MCY4355583.1 or MCY4353850.1 or MCY4354668.1 or MCY4355644.1 or MCY4353810.1 or MCY4354547.1 or MCY4355869.1 or MCY4355074.1 or MCY4354870.1 or MCY4355645.1 or MCY4354004.1 or MCY4354295.1 or MCY4353852.1 or MCY4355311.1 or MCY4355165.1 or MCY4354918.1 or MCY4355570.1 or MCY4355152.1 or MCY4355571.1 or MCY4354667.1 or MCY4353851.1 or MCY4355153.1 or MCY4355380.1 or MCY4355154.1 or MCY4354117.1 or MCY4353725.1 or MCY4354869.1 or MCY4355585.1 or MCY4354327.1 or MCY4354666.1 or MCY4355871.1 or MCY4354070.1

13. Ammonia transport via diffusion
   NH3 [extracellular space] <-> NH3 [cytosol]
   Genes: MCY4355684.1

14. nickel transport via ABC system, EC 3.6.3.24, 7.2.2.i
   Ni2+ [extracellular space] + H2O [cytosol] + ATP [cytosol] -> Ni2+ [cytosol] + ADP [cytosol] + Phosphate [cytosol] + H+ [cytosol]
   Genes: MCY4354678.1 or MCY4354548.1 or MCY4354296.1 or MCY4353827.1 or MCY4355646.1 or MCY4353891.1 or MCY4355376.1 or MCY4353761.1 or MCY4355535.1 or MCY4353760.1 or MCY4355870.1 or MCY4355584.1 or MCY4355377.1 or MCY4355845.1 or MCY4354071.1 or MCY4354116.1 or MCY4353890.1 or MCY4355076.1 or MCY4353828.1 or MCY4354510.1 or MCY4354917.1 or MCY4354328.1

15. potassium irreversible transport via proton symporter, EC 2.A.37.-.-
   K+ [extracellular space] + H+ [extracellular space] <-> K+ [cytosol] + H+ [cytosol]
   Genes: MCY4354852.1 or MCY4354851.1

16. oligopeptide-transporting ATPase, EC 3.6.3.23, 3.A.1.5.-
   Gly-Met [extracellular space] + H2O [cytosol] + ATP [cytosol] -> Gly-Met [cytosol] + ADP [cytosol] + Phosphate [cytosol] + H+ [cytosol]
   Genes: MCY4353808.1 or MCY4355074.1 or MCY4355380.1 or MCY4355154.1 or MCY4355117.1 or MCY4355533.1 or MCY4354617.1 or MCY4355583.1 or MCY4353850.1 or MCY4354668.1 or MCY4355644.1 or MCY4353810.1 or MCY4354547.1 or MCY4355869.1

17. phosphate-transporting ATPase, EC 3.6.3.27, 3.A.1.7.-, 7.3.2.1
   Phosphate [extracellular space] + H2O [cytosol] + ATP [cytosol] -> ADP [cytosol] + 2 Phosphate [cytosol] + H+ [cytosol]
   Genes: MCY4353713.1 or MCY4353715.1 or MCY4353795.1 or MCY4354203.1 or MCY4353530.1 or MCY4355545.1 or MCY4353714.1 or MCY4353712.1

18. cytochrome oxidase bo3 (ubiquinol-8: 2.5 protons)
   0.5 O2 [cytosol] + 2.5 H+ [cytosol] + Ubiquinol-8 [cytosol] -> H2O [cytosol] + 2.5 H+ [extracellular space] + Ubiquinone-8 [cytosol]
   Genes: MCY4354258.1

19. oligopeptide-transporting ATPase, EC 3.6.3.23, 3.A.1.5.-
   ala-L-asp-L [extracellular space] + H2O [cytosol] + ATP [cytosol] -> ala-L-asp-L [cytosol] + ADP [cytosol] + Phosphate [cytosol] + H+ [cytosol]
   Genes: MCY4353808.1 or MCY4355074.1 or MCY4355380.1 or MCY4355154.1 or MCY4355117.1 or MCY4355533.1 or MCY4354617.1 or MCY4355583.1 or MCY4353850.1 or MCY4354668.1 or MCY4355644.1 or MCY4353810.1 or MCY4354547.1 or MCY4355869.1

20. NADH dehydrogenase (demethylmenaquinone-8 & 2.8 protons), EC 1.6.5.3
   2-Demethylmenaquinone 8 [cytosol] + NADH [cytosol] + 3.8 H+ [cytosol] <-> 2-Demethylmenaquinol 8 [cytosol] + NAD [cytosol] + 2.8 H+ [extracellular space]
   Genes: MCY4354985.1

21. ATP phosphohydrolase (taurine-importing), EC 3.6.3.36, 3.A.1.17.-
   Taurine [extracellular space] + H2O [cytosol] + ATP [cytosol] -> Taurine [cytosol] + ADP [cytosol] + Phosphate [cytosol] + H+ [cytosol]
   Genes: MCY4353234.1

22. Gly-Phe ABC transporters, EC 3.A.1.5.-
   Gly-Phe [extracellular space] + H2O [cytosol] + ATP [cytosol] -> ADP [cytosol] + Phosphate [cytosol] + H+ [cytosol] + Gly-Phe [cytosol]
   Genes: MCY4353808.1 or MCY4355074.1 or MCY4355380.1 or MCY4355154.1 or MCY4355117.1 or MCY4355533.1 or MCY4354617.1 or MCY4355583.1 or MCY4353850.1 or MCY4354668.1 or MCY4355644.1 or MCY4353810.1 or MCY4354547.1 or MCY4355869.1

23. spermidine transport via ABC system, EC 3.6.3.31
   Spermidine [extracellular space] + H2O [cytosol] + ATP [cytosol] -> Spermidine [cytosol] + ADP [cytosol] + Phosphate [cytosol] + H+ [cytosol]
   Genes: MCY4354759.1

24. Gly-Cys ABC transporters, EC 3.A.1.5.-
   Gly-Cys [extracellular space] + H2O [cytosol] + ATP [cytosol] -> ADP [cytosol] + Phosphate [cytosol] + H+ [cytosol] + Gly-Cys [cytosol]
   Genes: MCY4353808.1 or MCY4355074.1 or MCY4355370.1 or MCY4353806.1 or MCY4353845.1 or MCY4353846.1 or MCY4353807.1 or MCY4355369.1 or MCY4355380.1 or MCY4355154.1 or MCY4355117.1 or MCY4355533.1 or MCY4354617.1 or MCY4355583.1 or MCY4353850.1 or MCY4354668.1 or MCY4355644.1 or MCY4353810.1 or MCY4354547.1 or MCY4355869.1

25. putrescine transport via ABC system, EC 3.6.3.31
   Putrescine [extracellular space] + H2O [cytosol] + ATP [cytosol] -> Putrescine [cytosol] + ADP [cytosol] + Phosphate [cytosol] + H+ [cytosol]
   Genes: MCY4354759.1

26. NADH dehydrogenase (ubiquinone-8 & 3.5 protons), EC 1.6.5.3
   NADH [cytosol] + 4.5 H+ [cytosol] + Ubiquinone-8 [cytosol] <-> NAD [cytosol] + 3.5 H+ [extracellular space] + Ubiquinol-8 [cytosol]
   Genes: (MCY4353496.1 and MCY4353487.1 and MCY4353498.1 and MCY4353492.1 and MCY4353495.1 and MCY4353494.1 and MCY4353497.1 and MCY4353490.1 and MCY4353489.1 and (MCY4353480.1 or MCY4353486.1) and MCY4353491.1 and MCY4353488.1 and MCY4353493.1) or MCY4354985.1

27. oligopeptide-transporting ATPase, EC 3.6.3.23, 3.A.1.5.-
   Gly-Gln [extracellular space] + H2O [cytosol] + ATP [cytosol] -> ADP [cytosol] + Phosphate [cytosol] + H+ [cytosol] + Gly-Gln [cytosol]
   Genes: MCY4353808.1 or MCY4355074.1 or MCY4355380.1 or MCY4355154.1 or MCY4355117.1 or MCY4355533.1 or MCY4354617.1 or MCY4355583.1 or MCY4353850.1 or MCY4354668.1 or MCY4355644.1 or MCY4353810.1 or MCY4354547.1 or MCY4355869.1

28. ATP phosphohydrolase (disaccharide-importing), EC 3.6.3.18
   Amylotriose [extracellular space] + H2O [cytosol] + ATP [cytosol] -> Amylotriose [cytosol] + ADP [cytosol] + Phosphate [cytosol] + H+ [cytosol]
   Genes: MCY4354204.1

29. Heme transport via ABC system
   Heme [extracellular space] + H2O [cytosol] + ATP [cytosol] -> ADP [cytosol] + Phosphate [cytosol] + Heme [cytosol] + H+ [cytosol]
   Genes: MCY4353546.1 or MCY4353544.1 or MCY4353545.1

30. Maltose-ABC transport, EC 3.6.3.18, 3.6.3.19, 3.A.1.1.-
   Maltose [extracellular space] + H2O [cytosol] + ATP [cytosol] -> ADP [cytosol] + Phosphate [cytosol] + H+ [cytosol] + Maltose [cytosol]
   Genes: MCY4353382.1 or MCY4354394.1 or MCY4353631.1 or MCY4354971.1 or MCY4354204.1 or MCY4354972.1 or MCY4355475.1 or MCY4353630.1 or MCY4353381.1 or MCY4355473.1 or MCY4354126.1

31. Glycine betaine transport via ABC system, EC 3.A.1.12.-
   BET [extracellular space] + H2O [cytosol] + ATP [cytosol] -> BET [cytosol] + ADP [cytosol] + Phosphate [cytosol] + H+ [cytosol]
   Genes: MCY4354010.1 or MCY4354011.1 or MCY4354012.1

32. Gly-Try ABC transporters, EC 3.A.1.5.-
   Gly-Tyr [extracellular space] + H2O [cytosol] + ATP [cytosol] -> ADP [cytosol] + Phosphate [cytosol] + H+ [cytosol] + Gly-Tyr [cytosol]
   Genes: MCY4353808.1 or MCY4355074.1 or MCY4355380.1 or MCY4355154.1 or MCY4355117.1 or MCY4355533.1 or MCY4354617.1 or MCY4355583.1 or MCY4353850.1 or MCY4354668.1 or MCY4355644.1 or MCY4353810.1 or MCY4354547.1 or MCY4355869.1

33. Proton sodium antiport
   Na+ [extracellular space] + H+ [cytosol] <-> Na+ [cytosol] + H+ [extracellular space]
   Genes: MCY4353779.1

34. nonpolar-amino-acid-transporting ATPase, EC 3.6.3.22
   L-Proline [extracellular space] + H2O [cytosol] + ATP [cytosol] -> ADP [cytosol] + Phosphate [cytosol] + H+ [cytosol] + L-Proline [cytosol]
   Genes: MCY4354012.1 or MCY4354010.1 or MCY4354011.1

35. phosphonate-transporting ATPase, EC 3.6.3.28, 7.3.2.2
   Phosphonate [extracellular space] + H2O [cytosol] + ATP [cytosol] -> Phosphonate [cytosol] + ADP [cytosol] + Phosphate [cytosol] + H+ [cytosol]
   Genes: MCY4354400.1 or MCY4354399.1 or MCY4354398.1

36. Mercury (Hg+2) ABC transporter (periplasm)
   Hg2+ [cytosol] + H2O [cytosol] + ATP [cytosol] -> Hg2+ [extracellular space] + ADP [cytosol] + Phosphate [cytosol] + H+ [cytosol]
   Genes: MCY4355756.1

37. oligopeptide-transporting ATPase, EC 3.6.3.23, 3.A.1.5.-
   Ala-Leu [extracellular space] + H2O [cytosol] + ATP [cytosol] -> ADP [cytosol] + Phosphate [cytosol] + H+ [cytosol] + Ala-Leu [cytosol]
   Genes: MCY4353808.1 or MCY4355074.1 or MCY4355380.1 or MCY4355154.1 or MCY4355117.1 or MCY4355533.1 or MCY4354617.1 or MCY4355583.1 or MCY4353850.1 or MCY4354668.1 or MCY4355644.1 or MCY4353810.1 or MCY4354547.1 or MCY4355869.1

38. oligopeptide-transporting ATPase, EC 3.6.3.23
   gly-asp-L [extracellular space] + H2O [cytosol] + ATP [cytosol] -> ADP [cytosol] + Phosphate [cytosol] + H+ [cytosol] + gly-asp-L [cytosol]
   Genes: MCY4353808.1 or MCY4355074.1 or MCY4355380.1 or MCY4355154.1 or MCY4355117.1 or MCY4355533.1 or MCY4354617.1 or MCY4355583.1 or MCY4353850.1 or MCY4354668.1 or MCY4355644.1 or MCY4353810.1 or MCY4354547.1 or MCY4355869.1

39. Dipeptide transport via ABC system (gly-pro-L), EC 3.A.1.5.-
   gly-pro-L [extracellular space] + H2O [cytosol] + ATP [cytosol] -> ADP [cytosol] + Phosphate [cytosol] + H+ [cytosol] + gly-pro-L [cytosol]
   Genes: MCY4353808.1 or MCY4355074.1 or MCY4355380.1 or MCY4355154.1 or MCY4355117.1 or MCY4355533.1 or MCY4354617.1 or MCY4355583.1 or MCY4353850.1 or MCY4354668.1 or MCY4355644.1 or MCY4353810.1 or MCY4354547.1 or MCY4355869.1

40. sulfate transport in via proton symport, EC 2.A.53.-.-
   Sulfate [extracellular space] + H+ [extracellular space] <-> Sulfate [cytosol] + H+ [cytosol]
   Genes: MCY4354436.1 or MCY4355402.1

41. cytochrome-c oxidase (H+/e- = 2), EC 1.9.3.1
   0.5 O2 [cytosol] + 6 H+ [cytosol] + 2 Cytochrome c2+ [cytosol] -> H2O [cytosol] + 4 H+ [extracellular space] + 2 Cytochrome c3+ [cytosol]
   Genes: MCY4355660.1 and MCY4355659.1 and MCY4355661.1

42. maltohexaose transport via ABC system (periplasm)
   Maltohexaose [extracellular space] + H2O [cytosol] + ATP [cytosol] -> ADP [cytosol] + Phosphate [cytosol] + H+ [cytosol] + Maltohexaose [cytosol]
   Genes: MCY4354204.1

43. Gly-Leu ABC transporters, EC 3.A.1.5.-
   Gly-Leu [extracellular space] + H2O [cytosol] + ATP [cytosol] -> ADP [cytosol] + Phosphate [cytosol] + H+ [cytosol] + Gly-Leu [cytosol]
   Genes: MCY4353808.1 or MCY4355074.1 or MCY4355380.1 or MCY4355154.1 or MCY4355117.1 or MCY4355533.1 or MCY4354617.1 or MCY4355583.1 or MCY4353850.1 or MCY4354668.1 or MCY4355644.1 or MCY4353810.1 or MCY4354547.1 or MCY4355869.1

44. nonpolar-amino-acid-transporting ATPase, EC 3.6.3.22
   L-Isoleucine [extracellular space] + H2O [cytosol] + ATP [cytosol] -> ADP [cytosol] + Phosphate [cytosol] + H+ [cytosol] + L-Isoleucine [cytosol]
   Genes: MCY4355330.1 or MCY4354730.1 or MCY4353294.1 or MCY4353297.1 or MCY4354727.1 or MCY4355327.1 or MCY4354729.1 or MCY4353295.1 or MCY4354728.1 or MCY4353296.1 or MCY4355760.1 or MCY4353228.1 or MCY4353293.1

45. ABC-type manganese permease complex, EC 3.6.3.35, 3.A.1.15.-, 7.2.2.c
   Mn2+ [extracellular space] + H2O [cytosol] + ATP [cytosol] -> Mn2+ [cytosol] + ADP [cytosol] + Phosphate [cytosol] + H+ [cytosol]
   Genes: MCY4354810.1

46. Vitamin ABC transport
   Vitamin B12 [extracellular space] + H2O [cytosol] + ATP [cytosol] -> Vitamin B12 [cytosol] + ADP [cytosol] + Phosphate [cytosol] + H+ [cytosol]
   Genes: MCY4354342.1 or MCY4354343.1

47. Dipeptide transport via ABC system (gly-glu)
   gly-glu-L [extracellular space] + H2O [cytosol] + ATP [cytosol] -> ADP [cytosol] + Phosphate [cytosol] + H+ [cytosol] + gly-glu-L [cytosol]
   Genes: MCY4353808.1 or MCY4355074.1 or MCY4355380.1 or MCY4355154.1 or MCY4355117.1 or MCY4355533.1 or MCY4354617.1 or MCY4355583.1 or MCY4353850.1 or MCY4354668.1 or MCY4355644.1 or MCY4353810.1 or MCY4354547.1 or MCY4355869.1

48. oligopeptide-transporting ATPase, EC 3.6.3.23, 3.A.1.5.-
   Ala-Gln [extracellular space] + H2O [cytosol] + ATP [cytosol] -> ADP [cytosol] + Phosphate [cytosol] + H+ [cytosol] + Ala-Gln [cytosol]
   Genes: MCY4353808.1 or MCY4355074.1 or MCY4355380.1 or MCY4355154.1 or MCY4355117.1 or MCY4355533.1 or MCY4354617.1 or MCY4355583.1 or MCY4353850.1 or MCY4354668.1 or MCY4355644.1 or MCY4353810.1 or MCY4354547.1 or MCY4355869.1

49. Dipeptide transport via ABC system (met-ala), EC 3.A.1.5.-
   met-L-ala-L [extracellular space] + H2O [cytosol] + ATP [cytosol] -> ADP [cytosol] + Phosphate [cytosol] + H+ [cytosol] + met-L-ala-L [cytosol]
   Genes: MCY4353808.1 or MCY4355074.1 or MCY4355380.1 or MCY4355154.1 or MCY4355117.1 or MCY4355533.1 or MCY4354617.1 or MCY4355583.1 or MCY4353850.1 or MCY4354668.1 or MCY4355644.1 or MCY4353810.1 or MCY4354547.1 or MCY4355869.1

50. nonpolar-amino-acid-transporting ATPase, EC 3.6.3.22
   L-Valine [extracellular space] + H2O [cytosol] + ATP [cytosol] -> ADP [cytosol] + Phosphate [cytosol] + H+ [cytosol] + L-Valine [cytosol]
   Genes: MCY4355330.1 or MCY4354730.1 or MCY4353294.1 or MCY4353297.1 or MCY4354727.1 or MCY4355327.1 or MCY4354729.1 or MCY4353295.1 or MCY4354728.1 or MCY4353296.1 or MCY4355760.1 or MCY4353228.1 or MCY4353293.1

51. Dipeptide transport via ABC system (gly-asn), EC 3.A.1.5.-
   gly-asn-L [extracellular space] + H2O [cytosol] + ATP [cytosol] -> gly-asn-L [cytosol] + ADP [cytosol] + Phosphate [cytosol] + H+ [cytosol]
   Genes: MCY4353808.1 or MCY4355074.1 or MCY4355380.1 or MCY4355154.1 or MCY4355117.1 or MCY4355533.1 or MCY4354617.1 or MCY4355583.1 or MCY4353850.1 or MCY4354668.1 or MCY4355644.1 or MCY4353810.1 or MCY4354547.1 or MCY4355869.1

52. Potassium uptake, EC 1.A.1.-.-
   K+ [extracellular space] <-> K+ [cytosol]
   Genes: MCY4354016.1

53. oligopeptide-transporting ATPase, EC 3.6.3.23, 3.A.1.5.-
   Ala-His [extracellular space] + H2O [cytosol] + ATP [cytosol] -> ADP [cytosol] + Phosphate [cytosol] + H+ [cytosol] + Ala-His [cytosol]
   Genes: MCY4353808.1 or MCY4355074.1 or MCY4355380.1 or MCY4355154.1 or MCY4355117.1 or MCY4355533.1 or MCY4354617.1 or MCY4355583.1 or MCY4353850.1 or MCY4354668.1 or MCY4355644.1 or MCY4353810.1 or MCY4354547.1 or MCY4355869.1

54. thiamine transport via ABC system, EC 7.6.2.p
   Thiamin [extracellular space] + H2O [cytosol] + ATP [cytosol] -> ADP [cytosol] + Phosphate [cytosol] + H+ [cytosol] + Thiamin [cytosol]
   Genes: MCY4354409.1 and MCY4354169.1

55. Adenosylcobalamin transport via ABC system (periplasm), EC 3.6.3.33
   Calomide [extracellular space] + H2O [cytosol] + ATP [cytosol] -> ADP [cytosol] + Phosphate [cytosol] + H+ [cytosol] + Calomide [cytosol]
   Genes: MCY4354342.1 or MCY4354343.1

56. D-alanyl-D-alanine (DalaDala) transport via ABC system (periplasm), EC 3.6.3.23
   Ala-Ala [extracellular space] + H2O [cytosol] + ATP [cytosol] -> ADP [cytosol] + Phosphate [cytosol] + H+ [cytosol] + Ala-Ala [cytosol]
   Genes: MCY4354871.1 or MCY4354870.1 or MCY4355645.1 or MCY4354004.1 or MCY4354295.1 or MCY4353852.1 or MCY4355311.1 or MCY4355165.1 or MCY4354918.1 or MCY4355570.1 or MCY4355152.1 or MCY4355571.1 or MCY4354667.1 or MCY4353851.1 or MCY4355153.1 or MCY4355380.1 or MCY4355154.1 or MCY4354117.1 or MCY4353725.1 or MCY4354869.1 or MCY4355585.1 or MCY4354327.1 or MCY4354666.1 or MCY4355871.1 or MCY4354070.1

57. Mg2+-importing ATPase, EC 3.6.3.2, 7.2.2.m
   Mg [extracellular space] + H2O [cytosol] + ATP [cytosol] -> Mg [cytosol] + ADP [cytosol] + Phosphate [cytosol] + H+ [cytosol]

58. ATP phosphohydrolase (ferric-ion-transporting), EC 3.6.3.30, 7.2.2.e
   fe3 [extracellular space] + H2O [cytosol] + ATP [cytosol] -> fe3 [cytosol] + ADP [cytosol] + Phosphate [cytosol] + H+ [cytosol]

59. O2 transport via diffusion
   O2 [extracellular space] <-> O2 [cytosol]

60. CO2 transporter via diffusion
   CO2 [extracellular space] <-> CO2 [cytosol]

61. calcium transport in/out via proton antiporter, EC 2.A.19.-.-
   Ca2+ [extracellular space] + H+ [cytosol] -> Ca2+ [cytosol] + H+ [extracellular space]

62. GTP transport via diffusion (extracellular to periplasm)
   GTP [extracellular space] -> GTP [cytosol]

63. Transport of 7,8-diaminononanoate, extracellular
   7-8-Diaminononanoate [cytosol] + H+ [cytosol] -> H+ [extracellular space] + 7-8-Diaminononanoate [extracellular space]

64. Transport of deoxyadenosine, extracellular
   H+ [extracellular space] + Deoxyadenosine [extracellular space] -> H+ [cytosol] + Deoxyadenosine [cytosol]

65. Dephospho-CoA transporter
   2 H+ [extracellular space] + Dephospho-CoA [extracellular space] -> 2 H+ [cytosol] + Dephospho-CoA [cytosol]

66. deoxyinosine transport in via proton symport (periplasm)
   H+ [extracellular space] + Deoxyinosine [extracellular space] -> H+ [cytosol] + Deoxyinosine [cytosol]

67. L-lysine transport in via proton symport (periplasm)
   L-Lysine [extracellular space] + H+ [extracellular space] -> L-Lysine [cytosol] + H+ [cytosol]

68. NADP transporter
   NADP [extracellular space] -> NADP [cytosol]

69. cobalt (Co+2) transport via diffusion (extracellular to periplasm)
   Co2+ [extracellular space] -> Co2+ [cytosol]

70. Transport of 8-amino-7-oxononanoate, extracellular
   H+ [extracellular space] + 8-Amino-7-oxononanoate [extracellular space] -> H+ [cytosol] + 8-Amino-7-oxononanoate [cytosol]

71. Dinucleoside transport (dATP)
   dATP [extracellular space] -> dATP [cytosol]

72. folate transport via proton simport
   H+ [extracellular space] + Folate [extracellular space] -> H+ [cytosol] + Folate [cytosol]

73. 2obut transporter (mitochondrial)
   2-Oxobutyrate [cytosol] -> 2-Oxobutyrate [extracellular space]

74. 1,2 diacylglycerol transport via flipping (periplasm to cytoplasm, n-C18:0)
   1,2-Diacyl-sn-glycerol dioctadecanoyl [extracellular space] -> 1,2-Diacyl-sn-glycerol dioctadecanoyl [cytosol]

75. TRANS-RXNAVI-26732
   H2O [cytosol] + ATP [cytosol] + Glycerol [extracellular space] -> ADP [cytosol] + Phosphate [cytosol] + H+ [cytosol] + Glycerol [cytosol]

76. Chloride/proton antiport
   H+ [cytosol] + 2 Cl- [extracellular space] -> H+ [extracellular space] + 2 Cl- [cytosol]

77. magnesium (Mg+2) transport in/out via proton antiport (periplasm)
   2 H+ [cytosol] + Mg [extracellular space] -> 2 H+ [extracellular space] + Mg [cytosol]

78. TRANS-RXNBWI-115525
   H+ [cytosol] + fe3 [extracellular space] -> H+ [extracellular space] + fe3 [cytosol]

79. Transport of Fe2+
   H+ [extracellular space] + Fe2+ [extracellular space] -> H+ [cytosol] + Fe2+ [cytosol]

80. Copper transport via ABC system
   Cu2+ [extracellular space] + H2O [cytosol] + ATP [cytosol] -> Cu2+ [cytosol] + ADP [cytosol] + Phosphate [cytosol] + H+ [cytosol]
   Genes: MCY4355756.1

81. Copper-transporting ATPase, EC 3.6.3.-, 3.6.3.4, 3.A.3.-.-
   H2O [cytosol] + ATP [cytosol] + Cu2+ [cytosol] -> ADP [cytosol] + Phosphate [cytosol] + Cu2+ [extracellular space] + H+ [cytosol]
   Genes: MCY4355756.1

82. zinc transport via ABC system, EC 3.A.1.15.-, 7.2.2.s
   Zn2+ [extracellular space] + H2O [cytosol] + ATP [cytosol] -> Zn2+ [cytosol] + ADP [cytosol] + Phosphate [cytosol] + H+ [cytosol]
   Genes: MCY4355602.1 or (MCY4354809.1 and MCY4355603.1) or MCY4354810.1 or MCY4355604.1

83. ZN2t4
   Zn2+ [cytosol] + H+ [extracellular space] + K+ [extracellular space] <-> Zn2+ [extracellular space] + H+ [cytosol] + K+ [cytosol]
   Genes: MCY4355600.1

84. NADH dehydrogenase (menaquinone-8 & 2 protons), EC 1.6.5.3
   NADH [cytosol] + 3 H+ [cytosol] + Menaquinone 8 [cytosol] -> NAD [cytosol] + 2 H+ [extracellular space] + Menaquinol 8 [cytosol]
   Genes: MCY4354985.1

85. cytochrome oxidase bd (menaquinol-8: 2 protons) (periplasm)
   0.5 O2 [cytosol] + 2 H+ [cytosol] + Menaquinol 8 [cytosol] -> H2O [cytosol] + 2 H+ [extracellular space] + Menaquinone 8 [cytosol]
   Genes: MCY4354258.1

86. Biotin ABC transporter
   BIOT [extracellular space] + H2O [cytosol] + ATP [cytosol] -> BIOT [cytosol] + ADP [cytosol] + Phosphate [cytosol] + H+ [cytosol]
   Genes: MCY4355440.1

87. Biotin uptake
   H+ [cytosol] + BIOT [cytosol] -> H+ [extracellular space] + BIOT [extracellular space]

Genes: MCY4355756.1, MCY4353808.1, MCY4355074.1, MCY4355380.1, MCY4355154.1, MCY4355117.1, MCY4355533.1, MCY4354617.1, MCY4355583.1, MCY4353850.1, MCY4354668.1, MCY4355644.1, MCY4353810.1, MCY4354547.1, MCY4355869.1, MCY4354342.1, MCY4354343.1, MCY4355127.1, MCY4355128.1, MCY4353665.1, MCY4353673.1, MCY4355539.1, MCY4355541.1, MCY4355540.1, MCY4355330.1, MCY4354730.1, MCY4353294.1, MCY4353297.1, MCY4354727.1, MCY4355327.1, MCY4354729.1, MCY4353295.1, MCY4354728.1, MCY4353296.1, MCY4355760.1, MCY4353228.1, MCY4353293.1, MCY4355331.1, MCY4354871.1, MCY4354870.1, MCY4355645.1, MCY4354004.1, MCY4354295.1, MCY4353852.1, MCY4355311.1, MCY4355165.1, MCY4354918.1, MCY4355570.1, MCY4355152.1, MCY4355571.1, MCY4354667.1, MCY4353851.1, MCY4355153.1, MCY4354117.1, MCY4353725.1, MCY4354869.1, MCY4355585.1, MCY4354327.1, MCY4354666.1, MCY4355871.1, MCY4354070.1, MCY4355684.1, MCY4354678.1, MCY4354548.1, MCY4354296.1, MCY4353827.1, MCY4355646.1, MCY4353891.1, MCY4355376.1, MCY4353761.1, MCY4355535.1, MCY4353760.1, MCY4355870.1, MCY4355584.1, MCY4355377.1, MCY4355845.1, MCY4354071.1, MCY4354116.1, MCY4353890.1, MCY4355076.1, MCY4353828.1, MCY4354510.1, MCY4354917.1, MCY4354328.1, MCY4354852.1, MCY4354851.1, MCY4353713.1, MCY4353715.1, MCY4353795.1, MCY4354203.1, MCY4353530.1, MCY4355545.1, MCY4353714.1, MCY4353712.1, MCY4354258.1, MCY4355602.1, MCY4354809.1, MCY4355603.1, MCY4354810.1, MCY4355604.1, MCY4354985.1, MCY4353234.1, MCY4354759.1, MCY4355370.1, MCY4353806.1, MCY4353845.1, MCY4353846.1, MCY4353807.1, MCY4355369.1, MCY4353496.1, MCY4353487.1, MCY4353498.1, MCY4353492.1, MCY4353495.1, MCY4353494.1, MCY4353497.1, MCY4353490.1, MCY4353489.1, MCY4353480.1, MCY4353486.1, MCY4353491.1, MCY4353488.1, MCY4353493.1, MCY4354204.1, MCY4353546.1, MCY4353544.1, MCY4353545.1, MCY4353382.1, MCY4354394.1, MCY4353631.1, MCY4354971.1, MCY4354972.1, MCY4355475.1, MCY4353630.1, MCY4353381.1, MCY4355473.1, MCY4354126.1, MCY4354010.1, MCY4354011.1, MCY4354012.1, MCY4355600.1, MCY4353779.1, MCY4354400.1, MCY4354399.1, MCY4354398.1, MCY4354436.1, MCY4355402.1, MCY4355660.1, MCY4355659.1, MCY4355661.1, MCY4355440.1, MCY4354016.1, MCY4354409.1, MCY4354169.1

Subsystem: Transport